# De Novo Triacylglycerol Biosynthesis TG(8:0/a-13:0/a-13:0) (SMP0110214, PW111257)

Organism: Bos taurus
Category: Metabolic

## Description
A triglyceride (TG, triacylglycerol, TAG, or triacylglyceride) is an ester derived from glycerol and three fatty acids. Triglycerides are the main constituents of body fat in humans and other animals, as well as vegetable fat. They are also present in the blood to enable the bidirectional transference of adipose fat and blood glucose from the liver, and are a major component of human skin oils (Wikipedia). De novo biosynthesis of triglycerides is also known as the phosphatidic acid pathway, and it is mainly associated with the liver and adipose tissue. All membrane-localized enzymes are coloured dark green in the image. First, dihydroxyacetone phosphate (or glycerone phosphate) from glycolysis is used by the cytosolic enzyme glycerol-3-phosphate dehydrogenase [NAD(+)] to synthesize sn-glycerol 3-phosphate. Second, the mitochondrial outer membrane enzyme glycerol-3-phosphate acyltransferase esterifies an acyl-group to the sn-1 position of sn-glycerol 3-phosphate to form 1-acyl-sn-glycerol 3-phosphate (lysophosphatidic acid or LPA). The next three steps are localized to the endoplasmic reticulum membrane. The enzyme 1-acyl-sn-glycerol-3-phosphate acyltransferase converts LPA into phosphatidic acid (1,2-diacyl-sn-glycerol 3-phosphate) by esterifying an acyl-group to the sn-2 position of the glycerol backbone. Next, magnesium-dependent phosphatidate phosphatase catalyzes the conversion of phosphatidic acid into diacylglycerol. Last, the enzyme diacylglycerol O-acyltransferase synthesizes triacylglycerol from diacylglycerol and a fatty acyl-CoA.

## Reactions and transport
1. NADH + Dihydroxyacetone phosphate + Hydrogen Ion => NAD + Glycerol 3-phosphate; catalysed by Glycerol-3-phosphate dehydrogenase [NAD(+)], cytoplasmic (GPD1)
2. Octanoyl-CoA + Glycerol 3-phosphate => Coenzyme A + LPA(8:0/0:0); catalysed by Dihydroxyacetone phosphate acyltransferase (GNPAT)
3. Transport: LPA(8:0/0:0) [Mitochondrial Outer Membrane] => LPA(8:0/0:0) [Endoplasmic Reticulum Membrane]
4. LPA(8:0/0:0) + Anteisotridecanoyl-CoA => Coenzyme A + PA(8:0/a-13:0); catalysed by 1-acyl-sn-glycerol-3-phosphate acyltransferase alpha (AGPAT1)
5. Water + PA(8:0/a-13:0) => DG(8:0/a-13:0/0:0) + Phosphate; catalysed by Lipin 1 (LPIN1)
6. Anteisotridecanoyl-CoA + DG(8:0/a-13:0/0:0) => Coenzyme A + TG(8:0/a-13:0/a-13:0); catalysed by Diacylglycerol O-acyltransferase 1 (DGAT1)

## Linked pathways
Glycolysis via Dihydroxyacetone phosphate

## Proteins
Glycerol-3-phosphate dehydrogenase [NAD(+)], cytoplasmic (GPD1, Q5EA88); Dihydroxyacetone phosphate acyltransferase (GNPAT, A4IF87); Lipin 1 (LPIN1, E1BPE8); Diacylglycerol O-acyltransferase 1 (DGAT1, Q8MK44); 1-acyl-sn-glycerol-3-phosphate acyltransferase alpha (AGPAT1, Q95JH2)

## Metabolites
Anteisotridecanoyl-CoA; Coenzyme A; DG(8:0/a-13:0/0:0); Dihydroxyacetone phosphate; Glycerol 3-phosphate; Hydrogen Ion; LPA(8:0/0:0); NAD; NADH; Octanoyl-CoA; PA(8:0/a-13:0); Phosphate; TG(8:0/a-13:0/a-13:0); Water